# Fatty acid biosynthesis - Geobacter sp. 60473
KEGG pathway gec00061
Organism: Geobacter sp. 60473 (Prokaryotes > Bacteria > Thermodesulfobacteriota > Geobacter)
Derived from the reference map by orthology, which does not show that the pathway is active here.
Only part of this genome's gene assignments is listed here.
Class: Metabolism > Lipid metabolism

Fatty acid biosynthesis, elongation (module M00083, complete in this genome)
Step 1: Acetyl-[acyl-carrier protein] + Malonyl-[acyl-carrier protein] => Acetoacetyl-[acp]. Acetyl-[acyl-carrier protein] + Malonyl-[acyl-carrier protein] <=> Acetoacetyl-[acp] + CO2 + Acyl-carrier protein (R04355, EC 2.3.1.41). Catalysed by 3-oxoacyl-[acyl-carrier-protein] synthase I: GEO60473_25980.
Step 2: Acetoacetyl-[acp] <=> (3R)-3-Hydroxybutanoyl-[acyl-carrier protein]. (3R)-3-Hydroxybutanoyl-[acyl-carrier protein] + NADP+ <=> Acetoacetyl-[acp] + NADPH + H+ (R04533, EC 1.1.1.100). Catalysed by 3-oxoacyl-[acyl-carrier protein] reductase: fabG_1 (GEO60473_10370).
Step 3: (3R)-3-Hydroxybutanoyl-[acyl-carrier protein] <=> But-2-enoyl-[acyl-carrier protein]. Reaction R04428.
Step 4: But-2-enoyl-[acyl-carrier protein] <=> Butyryl-[acp]. Reaction R04429 or R04430.
Step 5: Butyryl-[acp] + Malonyl-[acyl-carrier protein] => 3-Oxohexanoyl-[acp]. Butyryl-[acp] + Malonyl-[acyl-carrier protein] <=> 3-Oxohexanoyl-[acp] + CO2 + Acyl-carrier protein (R04952, EC 2.3.1.41). Catalysed by 3-oxoacyl-[acyl-carrier-protein] synthase I: GEO60473_25980.
Step 6: 3-Oxohexanoyl-[acp] <=> (3R)-3-Hydroxyhexanoyl-[acyl-carrier protein]. (3R)-3-Hydroxyhexanoyl-[acyl-carrier protein] + NADP+ <=> 3-Oxohexanoyl-[acp] + NADPH + H+ (R04953, EC 1.1.1.100). Catalysed by 3-oxoacyl-[acyl-carrier protein] reductase: fabG_1.
Step 7: (3R)-3-Hydroxyhexanoyl-[acyl-carrier protein] <=> trans-Hex-2-enoyl-[acp]. Reaction R04954.
Step 8: trans-Hex-2-enoyl-[acp] <=> Hexanoyl-[acp]. Reaction R04955 or R04956.
Step 9: Hexanoyl-[acp] + Malonyl-[acyl-carrier protein] => 3-Oxooctanoyl-[acp]. Hexanoyl-[acp] + Malonyl-[acyl-carrier protein] <=> 3-Oxooctanoyl-[acp] + CO2 + Acyl-carrier protein (R04957, EC 2.3.1.41). Catalysed by 3-oxoacyl-[acyl-carrier-protein] synthase I: GEO60473_25980.
Step 10: 3-Oxooctanoyl-[acp] <=> (3R)-3-Hydroxyoctanoyl-[acyl-carrier protein]. (3R)-3-Hydroxyoctanoyl-[acyl-carrier protein] + NADP+ <=> 3-Oxooctanoyl-[acp] + NADPH + H+ (R04536, EC 1.1.1.100). Catalysed by 3-oxoacyl-[acyl-carrier protein] reductase: fabG_1.
Step 11: (3R)-3-Hydroxyoctanoyl-[acyl-carrier protein] <=> trans-Oct-2-enoyl-[acp]. Reaction R04537.
Step 12: trans-Oct-2-enoyl-[acp] <=> Octanoyl-[acp]. Reaction R04958 or R04959.
Step 13: Octanoyl-[acp] + Malonyl-[acyl-carrier protein] => 3-Oxodecanoyl-[acp]. Octanoyl-[acp] + Malonyl-[acyl-carrier protein] <=> 3-Oxodecanoyl-[acp] + CO2 + Acyl-carrier protein (R04960, EC 2.3.1.41). Catalysed by 3-oxoacyl-[acyl-carrier-protein] synthase I: GEO60473_25980.
Step 14: 3-Oxodecanoyl-[acp] <=> (3R)-3-Hydroxydecanoyl-[acyl-carrier protein]. (3R)-3-Hydroxydecanoyl-[acyl-carrier protein] + NADP+ <=> 3-Oxodecanoyl-[acp] + NADPH (R04534, EC 1.1.1.100). Catalysed by 3-oxoacyl-[acyl-carrier protein] reductase: fabG_1.
Step 15: (3R)-3-Hydroxydecanoyl-[acyl-carrier protein] <=> trans-Dec-2-enoyl-[acp]. Reaction R04535.
Step 16: trans-Dec-2-enoyl-[acp] <=> Decanoyl-[acp]. Reaction R04961 or R04962.
Step 17: Decanoyl-[acp] + Malonyl-[acyl-carrier protein] => 3-Oxododecanoyl-[acp]. Decanoyl-[acp] + Malonyl-[acyl-carrier protein] <=> 3-Oxododecanoyl-[acp] + CO2 + Acyl-carrier protein (R04963, EC 2.3.1.41). Catalysed by 3-oxoacyl-[acyl-carrier-protein] synthase I: GEO60473_25980.
Step 18: 3-Oxododecanoyl-[acp] <=> (3R)-3-Hydroxydodecanoyl-[acyl-carrier protein]. (3R)-3-Hydroxydodecanoyl-[acyl-carrier protein] + NADP+ <=> 3-Oxododecanoyl-[acp] + NADPH + H+ (R04964, EC 1.1.1.100). Catalysed by 3-oxoacyl-[acyl-carrier protein] reductase: fabG_1.
Step 19: (3R)-3-Hydroxydodecanoyl-[acyl-carrier protein] <=> trans-Dodec-2-enoyl-[acp]. Reaction R04965.
Step 20: trans-Dodec-2-enoyl-[acp] <=> Dodecanoyl-[acyl-carrier protein]. Reaction R04724 or R04725.
Step 21: Dodecanoyl-[acyl-carrier protein] + Malonyl-[acyl-carrier protein] => 3-Oxotetradecanoyl-[acp]. Dodecanoyl-[acyl-carrier protein] + Malonyl-[acyl-carrier protein] <=> 3-Oxotetradecanoyl-[acp] + CO2 + Acyl-carrier protein (R04726, EC 2.3.1.41). Catalysed by 3-oxoacyl-[acyl-carrier-protein] synthase I: GEO60473_25980.
Step 22: 3-Oxotetradecanoyl-[acp] <=> (3R)-3-Hydroxytetradecanoyl-[acyl-carrier protein]. (3R)-3-Hydroxytetradecanoyl-[acyl-carrier protein] + NADP+ <=> 3-Oxotetradecanoyl-[acp] + NADPH + H+ (R04566, EC 1.1.1.100). Catalysed by 3-oxoacyl-[acyl-carrier protein] reductase: fabG_1.
Step 23: (3R)-3-Hydroxytetradecanoyl-[acyl-carrier protein] <=> trans-Tetradec-2-enoyl-[acp]. Reaction R04568.
Step 24: trans-Tetradec-2-enoyl-[acp] <=> Tetradecanoyl-[acp]. Reaction R04966 or R04967.
Step 25: Tetradecanoyl-[acp] + Malonyl-[acyl-carrier protein] => 3-Oxohexadecanoyl-[acp]. Tetradecanoyl-[acp] + Malonyl-[acyl-carrier protein] <=> 3-Oxohexadecanoyl-[acp] + CO2 + Acyl-carrier protein (R04968, EC 2.3.1.41). Catalysed by 3-oxoacyl-[acyl-carrier-protein] synthase I: GEO60473_25980.
Step 26: 3-Oxohexadecanoyl-[acp] <=> (3R)-3-Hydroxypalmitoyl-[acyl-carrier protein]. (3R)-3-Hydroxypalmitoyl-[acyl-carrier protein] + NADP+ <=> 3-Oxohexadecanoyl-[acp] + NADPH + H+ (R04543, EC 1.1.1.100). Catalysed by 3-oxoacyl-[acyl-carrier protein] reductase: fabG_1.
Step 27: (3R)-3-Hydroxypalmitoyl-[acyl-carrier protein] <=> trans-Hexadec-2-enoyl-[acp]. Reaction R04544.
Step 28: trans-Hexadec-2-enoyl-[acp] <=> Hexadecanoyl-[acp]. Reaction R04969 or R04970.

Further reactions
  Acetyl-CoA <=> Malonyl-CoA. ATP + Acetyl-CoA + HCO3- <=> ADP + Orthophosphate + Malonyl-CoA (R00742, EC 6.4.1.2). Catalysed by acetyl-CoA carboxylase, biotin carboxylase subunit: accC (GEO60473_14650); acetyl-CoA carboxylase carboxyl transferase subunit beta: accD (GEO60473_05970); acetyl-CoA carboxylase biotin carboxyl carrier protein: accB (GEO60473_14660).
  Malonyl-CoA => Malonyl-[acyl-carrier protein]. Malonyl-CoA + Acyl-carrier protein <=> CoA + Malonyl-[acyl-carrier protein] (R01626, EC 2.3.1.39). Catalysed by [acyl-carrier-protein] S-malonyltransferase: fabD (GEO60473_10360).
  Acyl-[acyl-carrier protein] + Malonyl-[acyl-carrier protein] => 3-Oxoacyl-[acyl-carrier protein]. Acyl-[acyl-carrier protein] + Malonyl-[acyl-carrier protein] <=> 3-Oxoacyl-[acyl-carrier protein] + CO2 + Acyl-carrier protein (R02768, EC 2.3.1.41). Catalysed by 3-oxoacyl-[acyl-carrier-protein] synthase I: GEO60473_25980.
  3-Oxoacyl-[acyl-carrier protein] <=> (3R)-3-Hydroxyacyl-[acyl-carrier protein]. (3R)-3-Hydroxyacyl-[acyl-carrier protein] + NADP+ <=> 3-Oxoacyl-[acyl-carrier protein] + NADPH + H+ (R02767, EC 1.1.1.100). Catalysed by 3-oxoacyl-[acyl-carrier protein] reductase: fabG_1.
  Hexadecanoyl-[acp] + Malonyl-[acyl-carrier protein] => 3-Oxostearoyl-[acp]. Hexadecanoyl-[acp] + Malonyl-[acyl-carrier protein] <=> 3-Oxostearoyl-[acp] + Acyl-carrier protein + CO2 (R07762, EC 2.3.1.41). Catalysed by 3-oxoacyl-[acyl-carrier-protein] synthase I: GEO60473_25980.
  3-Oxostearoyl-[acp] <=> (3R)-3-Hydroxyoctadecanoyl-[acyl-carrier protein]. 3-Oxostearoyl-[acp] + NADPH + H+ <=> (3R)-3-Hydroxyoctadecanoyl-[acyl-carrier protein] + NADP+ (R07763, EC 1.1.1.100). Catalysed by 3-oxoacyl-[acyl-carrier protein] reductase: fabG_1.

Modules complete in this genome
  Fatty acid biosynthesis, elongation (M00083)
